One subsystem of Generated by homology with MetaCyc database (JunGeng/Microbiota-D3), a genome-scale metabolic model of Eubacterium limosum: 3 reactions and 3 genes.

1. formate--tetrahydrofolate ligase;formate:tetrahydrofolate ligase;formyltetrahydrofolate synthetase;formate:tetrahydropteroylpolyglutamate ligase;formate-tetrahydrofolate ligase, EC 6.3.4.3
   ATP + formate + H4PteGlun ⇌ ADP + FORMYL-THF-GLU-N + phosphate  (system)
   Genes: B2M23_RS04825 [WP_038351869.1]

2. methenyl tetrahydrofolate cyclohydrolase;methenyltetrahydrofolate cyclohydrolase;5,10-methenyltetrahydrofolate 5-hydrolase (decyclizing);5,10-methenyl-tetrahydropteroyl-[gamma-Glu] 5-hydrolase (decyclizing), EC 3.5.4.9
   5-10-METHENYL-THF-GLU-N + H2O ⇌ FORMYL-THF-GLU-N + H+  (system)
   Genes: B2M23_RS04835 [WP_038351867.1] or B2M23_RS04830 [WP_038351868.1]

3. NADP-dependent methylene tetrahydrofolate dehydrogenase;NADP+-dependent methylenetetrahydrofolate dehydrogenase;NADP-dependent methylenetetrahydrofolate dehydrogenase;5,10-methylenetetrahydrofolate:NADP+ oxidoreductase, EC 1.5.1.5
   (-)CH2H4folate + NADP+ ⇌ 5-10-METHENYL-THF-GLU-N + NADPH  (system)
   Genes: B2M23_RS04835 [WP_038351867.1]

Subsystem: formate assimilation into 5,10-methylenetetrahydrofolate